One subsystem of Lactobacillus brevis strain BM-LB13908 (Tjmoutinho/Lactobacillus), a genome-scale metabolic model of Levilactobacillus brevis: 17 reactions and 17 genes.
The model file names no subsystems; reactions are grouped by the subsystem or pathway that their identifiers have in BiGG, VMH, KEGG or MetaCyc, so a group may be only a fragment of its pathway.

1. beta-D-Glucose:NAD+ 1-oxoreductase, EC 1.1.1.118, 1.1.1.47
   NAD + beta-D-Glucose <=> NADH + H+ + Gluconolactone  (cytosol)
   Genes: 1580__SBML_DOTASBML_DOT__peg_._993 or 1580__SBML_DOTASBML_DOT__peg_._993

2. beta-D-Glucose:NADP+ 1-oxoreductase, EC 1.1.1.119, 1.1.1.47
   NADP + beta-D-Glucose <=> NADPH + H+ + Gluconolactone  (cytosol)
   Genes: 1580__SBML_DOTASBML_DOT__peg_._993 or 1580__SBML_DOTASBML_DOT__peg_._993

3. ATP:D-ribose 5-phosphotransferase, EC 2.7.1.15
   ATP + D-Ribose <=> ADP + H+ + ribose-5-phosphate  (cytosol)
   Genes: 1580__SBML_DOTASBML_DOT__peg_._1238

4. ATP:D-ribose-5-phosphate diphosphotransferase, EC 2.7.6.1
   ATP + ribose-5-phosphate <=> AMP + H+ + PRPP  (cytosol)
   Genes: 1580__SBML_DOTASBML_DOT__peg_._2488 or 1580__SBML_DOTASBML_DOT__peg_._969

5. D-Ribose 1,5-phosphomutase, EC 5.4.2.2, 5.4.2.7
   Ribose 1-phosphate <=> ribose-5-phosphate  (cytosol)
   Genes: 1580__SBML_DOTASBML_DOT__peg_._2278 or 1580__SBML_DOTASBML_DOT__peg_._1448

6. ATP:2-dehydro-3-deoxy-D-gluconate 6-phosphotransferase, EC 2.7.1.178, 2.7.1.45
   ATP + 2-keto-3-deoxygluconate <=> ADP + H+ + 2-Keto-3-deoxy-6-phosphogluconate  (cytosol)
   Genes: 1580__SBML_DOTASBML_DOT__peg_._287

7. ATP:(R)-glycerate 2-phosphotransferase, EC 2.7.1.-, 2.7.1.165, 2.7.1.31
   ATP + Glycerate <=> ADP + H+ + 2-Phospho-D-glycerate  (cytosol)
   Genes: 1580__SBML_DOTASBML_DOT__peg_._2353

8. 2-Deoxy-D-ribose 1-phosphate 1,5-phosphomutase, EC 5.4.2.7
   deoxyribose-1-phosphate <=> deoxyribose-5-phosphate  (cytosol)
   Genes: 1580__SBML_DOTASBML_DOT__peg_._2278

9. 2-deoxy-D-ribose-5-phosphate acetaldehyde-lyase (D-glyceraldehyde-3-phosphate-forming), EC 4.1.2.4
   deoxyribose-5-phosphate <=> Acetaldehyde + Glyceraldehyde3-phosphate  (cytosol)
   Genes: 1580__SBML_DOTASBML_DOT__peg_._2279

10. Deoxyribokinase, EC 2.7.1.15
   ADP + H+ + deoxyribose-5-phosphate <=> ATP + Thyminose  (cytosol)
   Genes: 1580__SBML_DOTASBML_DOT__peg_._1238

11. ATP:D-Gluconate 6-phosphotransferase, EC 2.7.1.12
   ATP + GLCN <=> ADP + H+ + 6-Phospho-D-gluconate  (cytosol)
   Genes: 1580__SBML_DOTASBML_DOT__peg_._83 or 1580__SBML_DOTASBML_DOT__peg_._83

12. 6-Phospho-D-gluconate:NADP+ 2-oxidoreductase (decarboxylating), EC 1.1.1.351, 1.1.1.44
   NADP + 6-Phospho-D-gluconate => NADPH + CO2 + D-Ribulose5-phosphate  (cytosol)
   Genes: 1580__SBML_DOTASBML_DOT__peg_._1710 or 1580__SBML_DOTASBML_DOT__peg_._84

13. D-Ribulose-5-phosphate 3-epimerase, EC 5.1.3.1
   D-Ribulose5-phosphate <=> D-Xylulose5-phosphate  (cytosol)
   Genes: 1580__SBML_DOTASBML_DOT__peg_._209

14. D-Xylulose 5-phosphate D-glyceraldehyde-3-phosphate-lyase (adding phosphate; acetyl-phosphate-forming), EC 4.1.2.22, 4.1.2.9
   Phosphate + D-Xylulose5-phosphate => H2O + Glyceraldehyde3-phosphate + Acetylphosphate  (cytosol)
   Genes: 1580__SBML_DOTASBML_DOT__peg_._2033 or 1580__SBML_DOTASBML_DOT__peg_._476

15. D-ribose-5-phosphate aldose-ketose-isomerase, EC 5.3.1.6
   D-Ribulose5-phosphate => ribose-5-phosphate  (cytosol)

16. beta-D-Glucose-6-phosphate:NADP+ 1-oxoreductase, EC 1.1.1.49
   NADP + beta-D-Glucose 6-phosphate <=> NADPH + H+ + 6-phospho-D-glucono-1-5-lactone  (cytosol)
   Genes: 1580__SBML_DOTASBML_DOT__peg_._1434

17. 6-Phospho-D-glucono-1,5-lactone lactonohydrolase, EC 3.1.1.31
   H2O + 6-phospho-D-glucono-1-5-lactone => H+ + 6-Phospho-D-gluconate  (cytosol)
   Genes: 1580__SBML_DOTASBML_DOT__peg_._2466

Genes: 1580__SBML_DOTASBML_DOT__peg_._993, 1580__SBML_DOTASBML_DOT__peg_._1238, 1580__SBML_DOTASBML_DOT__peg_._287, 1580__SBML_DOTASBML_DOT__peg_._209, 1580__SBML_DOTASBML_DOT__peg_._2353, 1580__SBML_DOTASBML_DOT__peg_._2466, 1580__SBML_DOTASBML_DOT__peg_._2278, 1580__SBML_DOTASBML_DOT__peg_._2279, 1580__SBML_DOTASBML_DOT__peg_._2488, 1580__SBML_DOTASBML_DOT__peg_._969, 1580__SBML_DOTASBML_DOT__peg_._1710, 1580__SBML_DOTASBML_DOT__peg_._84, 1580__SBML_DOTASBML_DOT__peg_._2033, 1580__SBML_DOTASBML_DOT__peg_._476, 1580__SBML_DOTASBML_DOT__peg_._83, 1580__SBML_DOTASBML_DOT__peg_._1434, 1580__SBML_DOTASBML_DOT__peg_._1448

Subsystem: Pentose phosphate pathway